Reference model ecol: Methionine Metabolism
Organism: Escherichia coli str. K-12 substr. MG1655
15 reactions and 15 genes.
The model file names no subsystems; reactions are grouped by the subsystem or pathway that their identifiers have in BiGG, VMH, KEGG or MetaCyc, so a group may be only a fragment of its pathway.

reaction | equation | compartment | EC | gene rule | PMID
homoserine O-succinyltransferase | L-Homoserine + Succinyl-CoA -> CoA + O-Succinyl-L-homoserine | cytoplasm | 2.3.1.46 | metA [b4013] | -
O-succinylhomoserine lyase (L-cysteine) | L-Cysteine + O-Succinyl-L-homoserine -> L-Cystathionine + H+ + Succinate | cytoplasm | 4.2.99.9 | metB [b3939] | -
cystathionine b-lyase | L-Cystathionine + H2O -> L-Homocysteine + Ammonium + Pyruvate | cytoplasm | 4.4.1.8 | malY [b1622] or metC [b3008] | -
homocysteine S-methyltransferase | S-Adenosyl-L-methionine + L-Homocysteine -> S-Adenosyl-L-homocysteine + H+ + L-Methionine | cytoplasm | 2.1.1.10 | mmuM [b0261] | -
S-adenosylhomocysteine nucleosidase | S-Adenosyl-L-homocysteine + H2O -> Adenine + S-Ribosyl-L-homocysteine | cytoplasm | 3.2.2.9 | mtn [b0159] | -
S-ribosylhomocysteine cleavage enzyme | S-Ribosyl-L-homocysteine -> 4,5-dihydroxy-2,3-pentanedione + L-Homocysteine | cytoplasm | 4.4.1.21 | luxS [b2687] | -
4,5-dihydroxy-2,3-pentanedione cyclization (spontaneous) | 4,5-dihydroxy-2,3-pentanedione -> (2R,4S)-2-methyl-2,4-dihydroxydihydrofuran-3-one | cytoplasm | - | none (spontaneous) | -
(2R,4S)-2-methyl-2,3,3,4-tetrahydroxytetrahydrofuran synthesis (spontaneous) | H2O + (2R,4S)-2-methyl-2,4-dihydroxydihydrofuran-3-one -> (2R,4S)-2-methyl-2,3,3,4-tetrahydroxytetrahydrofuran | cytoplasm | - | none (spontaneous) | -
Homocysteine Methyltransferase | L-Homocysteine + S-Methyl-L-methionine -> H+ + 2 L-Methionine | cytoplasm | 2.1.1.10 | mmuM [b0261] | -
methionine adenosyltransferase | ATP + H2O + L-Methionine -> S-Adenosyl-L-methionine + Phosphate + Diphosphate | cytoplasm | 2.5.1.6 | metK [b2942] | -
methionine oxidation (spontaneous) | Hydrogen peroxide + L-Methionine -> H2O + L-Methionine Sulfoxide | cytoplasm | - | none (spontaneous) | -
L-methionine-S-oxide reductase | L-Methionine Sulfoxide + Reduced thioredoxin -> H2O + L-Methionine + Oxidized thioredoxin | cytoplasm | 1.8.4.5 | (msrA [b4219] and trxC [b2582]) or (msrA [b4219] and trxA [b3781]) or (bisC [b3551] and trxC [b2582]) or (bisC [b3551] and trxA [b3781]) | -
methionine oxidation 2 (spontaneous) | Hydrogen peroxide + L-Methionine -> H2O + L-methionine-R-sulfoxide | cytoplasm | - | none (spontaneous) | -
L-methionine-R-sulfoxide reductase | L-methionine-R-sulfoxide + Reduced thioredoxin -> H2O + L-Methionine + Oxidized thioredoxin | cytoplasm | 1.8.4.14 | (msrB [b1778] and trxC [b2582]) or (msrB [b1778] and trxA [b3781]) | -
methionine synthase | 5-Methyltetrahydrofolate + L-Homocysteine -> H+ + L-Methionine + 5,6,7,8-Tetrahydrofolate | cytoplasm | 2.1.1.13 | metH [b4019] or metE [b3829] | -

Genes: mtn, malY, metC, mmuM, metA, metK, metH, metE, msrA, trxC, trxA, bisC, msrB, luxS, metB